Aminoacyl-tRNA biosynthesis in Mycoplasma genitalium M2288
Subsystem of Path2Models BMID000000142076, a genome-scale metabolic model of Mycoplasma genitalium M2288. It holds 23 reactions and 23 genes.
The model assigns no subsystems; reactions are grouped by the KEGG pathway of their KEGG reaction, so a group may be only a fragment of its pathway. Arrows are two-way because the pipeline did not curate directions.

1. 10-Formyltetrahydrofolate:L-methionyl-tRNA N-formyltransferase, EC 2.1.2.9
   (6S)-5,6,7,8-tetrahydrofolate + N-formylmethionyl-tRNA(fMet) <-> 10-formyltetrahydrofolate(2-) + Met-tRNA(Met)  (intracellular)
   Genes: CM5_02170

2. L-Methionine:tRNAMet ligase (AMP-forming), EC 6.1.1.10
   H(+) + diphosphate(3-) + AMP + Met-tRNA(Met) <-> ATP + L-methionine zwitterion + tRNA(Met)  (intracellular)
   Genes: CM5_00095

3. L-Cysteine:tRNA(Cys) ligase (AMP-forming), EC 6.1.1.16
   H(+) + ATP + L-cysteine zwitterion + tRNA(Cys) <-> diphosphate(3-) + AMP + L-cysteinyl-tRNA(Cys)  (intracellular)
   Genes: CM5_01465

4. L-Isoleucine:tRNA(Ile) ligase (AMP-forming), EC 6.1.1.5
   H(+) + diphosphate(3-) + AMP + L-isoleucyl-tRNA(Ile) <-> L-isoleucine zwitterion + ATP + tRNA(Ile)  (intracellular)
   Genes: CM5_02050

5. L-Asparagine:tRNA(Asn) ligase (AMP-forming), EC 6.1.1.22
   H(+) + diphosphate(3-) + AMP + Asn-tRNA(Asn) <-> L-asparagine zwitterion + ATP + tRNA(Asn)  (intracellular)
   Genes: CM5_00630

6. L-Histidine:tRNA(His) ligase (AMP-forming), EC 6.1.1.21
   H(+) + diphosphate(3-) + AMP + L-histidyl-tRNA(His) <-> L-histidine zwitterion + ATP + tRNA(His)  (intracellular)
   Genes: CM5_00175

7. L-Phenylalanine:tRNA(Ala) ligase (AMP-forming), EC 6.1.1.20
   H(+) + diphosphate(3-) + AMP + L-phenylalanyl-tRNA(Phe) <-> ATP + tRNA(Phe) + L-phenylalanine  (intracellular)
   Genes: CM5_01125 or CM5_01130

8. L-Arginine:tRNA(Arg) ligase (AMP-forming), EC 6.1.1.19
   2 H(+) + diphosphate(3-) + AMP + Arg-tRNA(Arg) <-> ATP + L-argininium(1+) + tRNA(Arg)  (intracellular)
   Genes: CM5_02240

9. glycine:tRNA(Gly) ligase (AMP-forming), EC 6.1.1.14
   H(+) + diphosphate(3-) + AMP + glycyl-tRNA(Gly) <-> glycine + ATP + tRNA(Gly)  (intracellular)
   Genes: CM5_01455

10. L-Aspartate:tRNA(Asp) ligase (AMP-forming), EC 6.1.1.12, 6.1.1.23
   ATP + L-aspartate(1-) + tRNA(Asp) <-> diphosphate(3-) + AMP + L-aspartyl-tRNA(Asn)  (intracellular)
   Genes: CM5_00180

11. Asp-tRNA(Asn):L-glutamine amido-ligase (ADP-forming), EC 6.3.5.6
   H2O + ATP + L-glutamine zwitterion + L-aspartyl-tRNA(Asn) <-> 2 H(+) + ADP + L-glutamate + Asn-tRNA(Asn) + phosphate  (intracellular)
   Genes: CM5_00555 or CM5_00560

12. L-glutamate:tRNA(Glu) ligase (AMP-forming), EC 6.1.1.17, 6.1.1.24
   ATP + L-glutamate + tRNA(Glu) <-> diphosphate(3-) + AMP + L-glutamyl-tRNA(Glu)  (intracellular)
   Genes: CM5_02665

13. Glu-tRNA(Gln):L-glutamine amido-ligase(ADP-forming), EC 6.3.5.7
   H2O + ATP + L-glutamine zwitterion + L-glutamyl-tRNA(Glu) <-> 2 H(+) + ADP + L-glutamate + Gln-tRNA(Gln) + phosphate  (intracellular)
   Genes: CM5_00555 or CM5_00560

14. L-Serine:tRNA(Ser) ligase (AMP-forming), EC 6.1.1.11
   H(+) + diphosphate(3-) + AMP + L-seryl-tRNA(Ser) <-> ATP + L-serine + tRNA(Ser)  (intracellular)
   Genes: CM5_00025

15. L-serine:tRNASec ligase (AMP-forming), EC 6.1.1.11
   H(+) + ATP + L-serine + tRNA(Sec) <-> diphosphate(3-) + AMP + L-seryl-tRNA(Sec)  (intracellular)
   Genes: CM5_00025

16. L-Valine:tRNAVal ligase (AMP-forming), EC 6.1.1.9
   H(+) + diphosphate(3-) + AMP + L-valyl-tRNA(Val) <-> L-valine zwitterion + ATP + tRNA(Val)  (intracellular)
   Genes: CM5_01965

17. L-Alanine:tRNA(Ala) ligase (AMP-forming), EC 6.1.1.7
   H(+) + diphosphate(3-) + AMP + Ala-tRNA(Ala) <-> ATP + L-alanine zwitterion + tRNA(Ala)  (intracellular)
   Genes: CM5_01725

18. L-Lysine:tRNALys ligase (AMP-forming), EC 6.1.1.6
   H(+) + ATP + L-lysinium(1+) + MNXM95609 <-> diphosphate(3-) + AMP + L-lysyl-tRNA(Lys)  (intracellular)
   Genes: CM5_00750

19. L-Leucine:tRNA(Leu) ligase (AMP-forming), EC 6.1.1.4
   H(+) + diphosphate(3-) + AMP + Leu-tRNA(Leu) <-> L-leucine zwitterion + ATP + tRNA(Leu)  (intracellular)
   Genes: CM5_01565

20. L-Threonine:tRNA(Thr) ligase (AMP-forming), EC 6.1.1.3
   H(+) + diphosphate(3-) + AMP + L-threonyl-tRNA(Thr) <-> L-threonine zwitterion + ATP + tRNA(Thr)  (intracellular)
   Genes: CM5_02225

21. L-Tryptophan -tRNA(Trp) ligase (AMP-forming), EC 6.1.1.2
   H(+) + diphosphate(3-) + AMP + L-tryptophyl-tRNA(Trp) <-> ATP + tRNA(Trp) + L-tryptophan zwitterion  (intracellular)
   Genes: CM5_00695

22. L-Tyrosine:tRNA(Tyr) ligase (AMP-forming), EC 6.1.1.1
   H(+) + diphosphate(3-) + AMP + L-tyrosyl-tRNA(Tyr) <-> ATP + L-tyrosine zwitterion + tRNA(Tyr)  (intracellular)
   Genes: CM5_02620

23. L-proline:tRNA(Pro) ligase (AMP-forming), EC 6.1.1.15
   H(+) + diphosphate(3-) + AMP + L-prolyl-tRNA(Pro) <-> L-proline + ATP + tRNA(Pro)  (intracellular)
   Genes: CM5_01655